S89_minglc_871_04-11-2021 (andreas-wagner-uzh/community-assembly-2022): Tyrosine metabolism
Organism: an organism or community that the file does not name
11 reactions.
The model file names no subsystems; reactions are grouped by the subsystem or pathway that their identifiers have in BiGG, VMH, KEGG or MetaCyc, so a group may be only a fragment of its pathway.

- NADPH + O2 + Homogentisate => H2O + NADP + CO2 + H+ + Gentisate aldehyde in the cytosol. rxn01824, no gene assigned.
- H2O + NAD + Gentisate aldehyde => NADH + H+ + Gentisate in the cytosol. Gentisate aldehyde:NAD+ oxidoreductase, no gene assigned.
- Gentisate <=> CO2 + Quinol in the cytosol. Gentisate carboxy-lyase, no gene assigned.
- H2O + O2 + Gentisate aldehyde => H2O2 + Gentisate in the cytosol. rxn01920, no gene assigned.
- O2 + L-Tyrosine <=> H2O + Dopaquinone in the cytosol. L-Tyrosine,L-dopa:oxygen oxidoreductase, no gene assigned.
- H2O + NADP + 3,4-Dihydroxymandelaldehyde <=> NADPH + H+ + Dihydroxymandelic acid in the cytosol. 3,4-Dihydroxymandelaldehyde:NADP+ oxidoreductase, no gene assigned.
- O2 + Homogentisate => 4-Maleylacetoacetate in the cytosol. Homogentisate:oxygen 1,2-oxidoreductase (decyclizing), no gene assigned.
- H2O + O2 + tym => NH3 + H2O2 + 4-Hydroxyphenylacetaldehyde in the cytosol. Tyramine:oxygen oxidoreductase(deaminating)(flavin-containing), no gene assigned.
- O2 + 2 L-Dopa => 2 H2O + 2 Dopaquinone in the cytosol. 1,2-Benzenediol:oxygen oxidoreductase, no gene assigned.
- H2O + 2-Oxohept-3-enedioate => 2,4-Dihydroxyhept-2-enedioate in the cytosol. rxn02883, no gene assigned.
- 2-Oxohept-3-enedioate <=> 2-Hydroxyhepta-2,4-dienedioate in the cytosol. rxn02885, no gene assigned.